Peroxisome - Escherichia coli O26:H11 11368 (EHEC)
KEGG pathway eoj04146
Organism: Escherichia coli O26:H11 11368 (EHEC) (Prokaryotes > Bacteria > Enterobacteria > Escherichia)
Projected from a reference pathway through KEGG orthologs, so not all of it need apply to this organism.
Class: Cellular Processes > Transport and catabolism

[Genes]
* fadD (ECO26_2574): acyl-CoA synthetase FadD [K01897; EC 6.2.1.3]
* nudC (ECO26_5105): NADH pyrophosphatase [K03426; EC 3.6.1.22]
* icd (ECO26_1670): isocitrate dehydrogenase, specific for NADP+ [K00031; EC 1.1.1.42]
* katE (ECO26_2506): hydroperoxidase HPII(III) [K03781; EC 1.11.1.6]
* sodC (ECO26_2375): superoxide dismutase SodC [Cu-Zn] [K04565; EC 1.15.1.1]
* sodB (ECO26_2385): superoxide dismutase SodB [K04564; EC 1.15.1.1]
* sodA (ECO26_4676): superoxide dismutase SodA [K04564; EC 1.15.1.1]
